AGORA2 Enterococcus faecalis CH19: Glycolysis/gluconeogenesis
Organism: Enterococcus faecalis CH19
30 reactions and 39 genes.

1. 6-phospho-beta-glucosidase (6PHBG), EC 3.2.1.86
   H2O + Salicin 6-phosphate → 2-(Hydroxymethyl)phenol + D-Glucose 6-phosphate  (cytosol)
   Genes: UCS_RS10790 or UCS_RS15315 or UCS_RS14445 or UCS_RS19965 or UCS_RS05480 or UCS_RS11400 or UCS_RS10005 or UCS_RS05570 or UCS_RS05475

2. alpha-D-Glucose 6-phosphate ketol-isomerase (G6PI), EC 5.3.1.9
   D-Glucose 6-phosphate ⇌ beta-D-glucose 6-phosphate  (cytosol)
   Genes: UCS_RS10815

3. beta-D-Glucose 6-phosphate ketol-isomerase (G6PI3), EC 5.3.1.9
   beta-D-glucose 6-phosphate ⇌ D-Fructose 6-phosphate  (cytosol)
   Genes: UCS_RS10815

4. Phosphofructokinase (PFK), EC 2.7.1.11
   ATP + D-Fructose 6-phosphate → ADP + D-Fructose 1,6-bisphosphate + H+  (cytosol)
   Genes: 1158627.3.1028_22.peg

5. Fructose-Bisphosphate Aldolase (FBA), EC 4.1.2.13
   D-Fructose 1,6-bisphosphate ⇌ Dihydroxyacetone phosphate + Glyceraldehyde 3-phosphate  (cytosol)
   Genes: 1158627.3.1148_5.peg

6. Triose-Phosphate Isomerase (TPI), EC 5.3.1.1
   Dihydroxyacetone phosphate ⇌ Glyceraldehyde 3-phosphate  (cytosol)
   Genes: 1158627.3.1823_45.peg or 1158627.3.2079_45.peg

7. Glyceraldehyde-3-Phosphate Dehydrogenase (GAPD), EC 1.2.1.12, 1.2.1.59
   Glyceraldehyde 3-phosphate + NAD+ + phosphate ⇌ 3-Phospho-D-glyceroyl phosphate + H+ + NADH  (cytosol)

8. Phosphoglycerate Kinase (PGK), EC 2.7.2.3
   3-Phospho-D-glycerate + ATP ⇌ 3-Phospho-D-glyceroyl phosphate + ADP  (cytosol)
   Genes: 1158627.3.1824_30.peg

9. Fructose-Bisphosphatase (FBP), EC 3.1.3.11
   D-Fructose 1,6-bisphosphate + H2O → D-Fructose 6-phosphate + phosphate  (cytosol)
   Genes: 1158627.3.1399_9.peg

10. Glucose-6-Phosphate Isomerase (PGI), EC 5.3.1.9
   D-Glucose 6-phosphate ⇌ D-Fructose 6-phosphate  (cytosol)
   Genes: 1158627.3.1383_27.peg

11. phosphoglucomutase (PGMT2), EC 5.4.2.2
   beta D-Glucose 1-phosphate ⇌ beta-D-glucose 6-phosphate  (cytosol)
   Genes: UCS_RS18780 or UCS_RS08490

12. Phosphoglucomutase (PGMT), EC 5.4.2.2, 5.4.2.5, 5.4.2.8
   D-Glucose 1-phosphate ⇌ D-Glucose 6-phosphate  (cytosol)

13. Salicin 6 phosphate glucohydrolase (6PHBG2), EC 3.2.1.86
   H2O + Salicin 6-phosphate → 2-(Hydroxymethyl)phenol + beta-D-glucose 6-phosphate  (cytosol)
   Genes: UCS_RS05480 or UCS_RS14445 or UCS_RS19965 or UCS_RS05475 or UCS_RS05570 or UCS_RS11400 or UCS_RS10005 or UCS_RS10790 or UCS_RS15315

14. Arbutin 6-phosphate glucohydrolase (AB6PGH), EC 3.2.1.86
   Arbutin 6-phosphate + H2O → D-Glucose 6-phosphate + Hydroquinone  (cytosol)
   Genes: UCS_RS10005 or UCS_RS11400 or UCS_RS05475 or UCS_RS05570 or UCS_RS14445 or UCS_RS19965 or UCS_RS05480 or UCS_RS15315 or UCS_RS10790

15. Arbutin 6-phosphate glucohydrolase (AB6PGH2), EC 3.2.1.86
   Arbutin 6-phosphate + H2O → beta-D-glucose 6-phosphate + Hydroquinone  (cytosol)
   Genes: UCS_RS15315 or UCS_RS10790 or UCS_RS05475 or UCS_RS05570 or UCS_RS10005 or UCS_RS11400 or UCS_RS05480 or UCS_RS19965 or UCS_RS14445

16. Acetyl Coenzyme A Synthetase (ACS), EC 6.2.1.1
   Acetate + ATP + CoA → Acetyl-CoA + AMP + Diphosphate  (cytosol)

17. pyruvate dehydrogenase (dihydrolipoamide) reversible (PDHbr), EC 2.3.1.12
   S-Acetyldihydrolipoamide + CoA ⇌ Acetyl-CoA + dihydrolipoamide  (cytosol)
   Genes: UCS_RS10515

18. pyruvate dehydrogenase (dihydrolipoamide dehydrogenase) (PDHc), EC 1.8.1.4
   dihydrolipoamide + NAD+ → H+ + lipoamide + NADH  (cytosol)
   Genes: UCS_RS11655 or UCS_RS10520 or UCS_RS17715

19. alcohol dehydrogenase (ethanol) (ALCD2x), EC 1.1.1.1, 1.1.1.71
   Ethanol + NAD+ ⇌ Acetaldehyde + H+ + NADH  (cytosol)
   Genes: UCS_RS11535 or UCS_RS08215

20. 6-phospho-beta-glucosidase (BGLA1), EC 3.2.1.86
   6-Phospho-beta-D-glucosyl-(1,4)-D-glucose + H2O → D-Glucose 6-phosphate + D-glucose  (cytosol)
   Genes: UCS_RS10790 or UCS_RS15315 or UCS_RS14445 or UCS_RS19965 or UCS_RS05480 or UCS_RS10005 or UCS_RS11400 or UCS_RS05570 or UCS_RS05475

21. aldose 1-epimerase (glucose), reversible (GALM1r), EC 5.1.3.3
   beta D-glucose ⇌ D-glucose  (cytosol)
   Genes: UCS_RS09135 or UCS_RS08485

22. Hexokinase (D-Glucose:ATP) (HEX1), EC 2.7.1.1, 2.7.1.2
   ATP + D-glucose → ADP + D-Glucose 6-phosphate + H+  (cytosol)
   Genes: UCS_RS16825

23. Enolase (ENO), EC 4.2.1.11
   D-Glycerate 2-phosphate ⇌ H2O + Phosphoenolpyruvate  (cytosol)
   Genes: 1158627.3.1822_3.peg

24. Pyruvate Kinase (PYK), EC 2.7.1.40
   ADP + H+ + Phosphoenolpyruvate → ATP + Pyruvate  (cytosol)
   Genes: 1158627.3.1029_36.peg

25. L-Lactate Dehydrogenase (LDH_L), EC 1.1.1.27
   L-lactate + NAD+ ⇌ H+ + NADH + Pyruvate  (cytosol)
   Genes: UCS_RS07015 or UCS_RS05055

26. Pyruvate,phosphate dikinase. (PPDK), EC 2.7.9.1
   ATP + phosphate + Pyruvate → AMP + H+ + Phosphoenolpyruvate + Diphosphate  (cytosol)
   Genes: UCS_RS08825

27. fructose-1-phosphate kinase (FRUK), EC 2.7.1.56
   ATP + D-Fructose 1-phosphate → ADP + D-Fructose 1,6-bisphosphate + H+  (cytosol)
   Genes: (UCS_RS12360 or UCS_RS06540 or UCS_RS07275) and (UCS_RS07395 or UCS_RS07275)

28. ATPD-glucose 6-phosphotransferase (HEXb), EC 2.7.1.1
   ATP + beta D-glucose → ADP + beta-D-glucose 6-phosphate + H+  (cytosol)
   Genes: UCS_RS16825

29. Phosphofructokinase (PFK_2), EC 2.7.1.11
   ATP + D-Tagatose 6-phosphate → ADP + H+ + D-Tagatose 1,6-biphosphate  (cytosol)
   Genes: ((UCS_RS07395 or UCS_RS07275) and (UCS_RS12360 or UCS_RS06540 or UCS_RS07275)) or UCS_RS08925

30. Phosphoglycerate Mutase (PGM), EC 5.4.2.1, 5.4.2.11, 5.4.2.12
   D-Glycerate 2-phosphate ⇌ 3-Phospho-D-glycerate  (cytosol)
   Genes: 1158627.3.213_33.peg

Genes: UCS_RS10790, UCS_RS15315, UCS_RS14445, UCS_RS19965, UCS_RS05480, UCS_RS11400, UCS_RS10005, UCS_RS05570, UCS_RS05475, UCS_RS11535, UCS_RS08215, 1158627.3.1822_3.peg, 1158627.3.1148_5.peg, 1158627.3.1399_9.peg, UCS_RS12360, UCS_RS06540, UCS_RS07275, UCS_RS07395, UCS_RS10815, UCS_RS09135, UCS_RS08485, UCS_RS16825, UCS_RS07015, UCS_RS05055, UCS_RS10515, UCS_RS11655, UCS_RS10520, UCS_RS17715, 1158627.3.1028_22.peg, UCS_RS08925, 1158627.3.1383_27.peg, 1158627.3.1824_30.peg, 1158627.3.213_33.peg, UCS_RS18780, UCS_RS08490, UCS_RS08825, 1158627.3.1029_36.peg, 1158627.3.1823_45.peg, 1158627.3.2079_45.peg